Cell wall biosynthesis in Alistipes sp cv1 ERR1022444
Subsystem of AGORA2 Alistipes sp cv1 ERR1022444, a genome-scale metabolic model of Alistipes sp cv1 ERR1022444, version 2.01. It holds 46 reactions and 45 genes.

1. N-acetylmuramate 6-phosphate hydrolase (ACM6PH), EC 4.2.1.126
   N-acetylmuramate 6-phosphate + H2O => N-acetyl-D-glucosamine 6-phosphate(2-) + D-lactate  (cytosol)
   Genes: Alistipes_sp_cv1_ERR1022444.RAST.CDS.5413

2. N-Acetyl-D-glucosamine(anhydrous)N-Acetylmuramyl-tripeptide amidase (AGM3PA)
   N-Acetyl-D-glucosamine(anhydrous)N-Acetylmuramyl-tripeptide + H2O => L-alanine-D-glutamate-meso-2,6-diaminoheptanedioate + N-Acetyl-D-glucosamine(anhydrous)N-Acetylmuramic acid  (cytosol)
   Genes: Alistipes_sp_cv1_ERR1022444.RAST.CDS.5200 or Alistipes_sp_cv1_ERR1022444.RAST.CDS.6156

3. L-alanyl-gamma-glutamate epimerase (ALAGLUE), EC 5.1.1.20
   L-alanine-D-glutamate <=> L-alanine-L-glutamate  (cytosol)
   Genes: Alistipes_sp_cv1_ERR1022444.RAST.CDS.709 or Alistipes_sp_cv1_ERR1022444.RAST.CDS.4243

4. anhydrous-N-Acetylmuramyl-tripeptide amidase (AM3PA)
   1,6-anhydrous-N-Acetylmuramyl-tripeptide + H2O => L-alanine-D-glutamate-meso-2,6-diaminoheptanedioate + 1,6-anhydrous-N-Acetylmuramate  (cytosol)
   Genes: Alistipes_sp_cv1_ERR1022444.RAST.CDS.6156 or Alistipes_sp_cv1_ERR1022444.RAST.CDS.5200

5. anhydrous-N-Acetylmuramyl-tetrapeptide amidase (AM4PA)
   1,6-anhydrous-N-Acetylmuramyl-tetrapeptide + H2O => L-alanine-D-glutamate-meso-2,6-diaminoheptanedioate-D-alanine + 1,6-anhydrous-N-Acetylmuramate  (cytosol)
   Genes: Alistipes_sp_cv1_ERR1022444.RAST.CDS.6156 or Alistipes_sp_cv1_ERR1022444.RAST.CDS.5200

6. glucosamine-1-phosphate N-acetyltransferase (G1PACT), EC 2.3.1.157
   Acetyl-CoA + D-Glucosamine 1-phosphate => N-Acetyl-D-glucosamine 1-phosphate + CoA + H+  (cytosol)
   Genes: Alistipes_sp_cv1_ERR1022444.RAST.CDS.1864 and Alistipes_sp_cv1_ERR1022444.RAST.CDS.1864

7. glutamine synthetase (uaaAgld) (GLNSP1), EC 6.3.1.2
   ATP + Ammonium + Undecaprenyl-diphospho-N-acetylmuramoyl-(N-acetylglucosamine)-L-alanyl-D-glutamyl-L-lysyl-D-alanyl-D-alanine => ADP + H+ + phosphate + Undecaprenyl-diphospho-N-acetylmuramoyl-(N-acetylglucosamine)-L-alanyl-D-glutaminyl-L-lysyl-D-alanyl-D-alanine  (cytosol)
   Genes: Alistipes_sp_cv1_ERR1022444.RAST.CDS.6264

8. murein D,D-carboxypeptidase (murein5px4p) (periplasm) (MDDCP1)
   H2O + two disacharide linked murein units, pentapeptide crosslinked tetrapeptide (A2pm->D-ala) (middle of chain) <=> D-alanine + two disacharide linked murein units, tetrapeptide corsslinked tetrapeptide (A2pm->D-ala) (middle of chain)  (cytosol)
   Genes: Alistipes_sp_cv1_ERR1022444.RAST.CDS.3160 or Alistipes_sp_cv1_ERR1022444.RAST.CDS.2511 or Alistipes_sp_cv1_ERR1022444.RAST.CDS.1354 or Alistipes_sp_cv1_ERR1022444.RAST.CDS.3114 or Alistipes_sp_cv1_ERR1022444.RAST.CDS.777

9. murein D,D-carboxypeptidase (murein5p4p) (periplasm) (MDDCP4)
   H2O + two linked disacharide pentapeptide and tetrapeptide murein units (uncrosslinked, middle of chain) <=> D-alanine + two linked disacharide tetrapeptide murein units (uncrosslinked, middle of chain)  (cytosol)
   Genes: Alistipes_sp_cv1_ERR1022444.RAST.CDS.1354 or Alistipes_sp_cv1_ERR1022444.RAST.CDS.2511 or Alistipes_sp_cv1_ERR1022444.RAST.CDS.3114 or Alistipes_sp_cv1_ERR1022444.RAST.CDS.3160 or Alistipes_sp_cv1_ERR1022444.RAST.CDS.777

10. murein D,D-endopeptidase (murein4px4px4p) (periplasm) (MDDEP4)
   H2O + three disacharide linked murein units (tetrapeptide crosslinked tetrapeptide (A2pm->D-ala) & tetrapeptide corsslinked tetrapepti... <Preview truncated at 128 characters> <=> three disacharide linked murein units (tetrapeptide crosslinked tetrapeptide (A2pm->D-ala), one uncrosslinked tetrapaptide) (mid... <Preview truncated at 128 characters>  (cytosol)
   Genes: Alistipes_sp_cv1_ERR1022444.RAST.CDS.3160 or Alistipes_sp_cv1_ERR1022444.RAST.CDS.2511 or Alistipes_sp_cv1_ERR1022444.RAST.CDS.3114 or Alistipes_sp_cv1_ERR1022444.RAST.CDS.1354 or Alistipes_sp_cv1_ERR1022444.RAST.CDS.777

11. phosphoglucosamine mutase (PGAMT), EC 5.4.2.10
   D-Glucosamine 1-phosphate <=> D-Glucosamine 6-phosphate  (cytosol)
   Genes: Alistipes_sp_cv1_ERR1022444.RAST.CDS.5128 or Alistipes_sp_cv1_ERR1022444.RAST.CDS.1081

12. Polyglycerol-phosphate alpha-glucosyltransferase (PGPGT)
   Prenol-45n teichoic acid + 45 UDPglucose <=> 45 H+ + Prenol-45n teichoic acid-glucose substituted + 45 UDP  (cytosol)
   Genes: Alistipes_sp_cv1_ERR1022444.RAST.CDS.4273

13. Teichoic acid glucose substituted export (TECAGE)
   Peptidoglycan polymer (n-1 subunits) + Prenol-45n teichoic acid-glucose substituted <=> glycerol teichoic acid (n=45), linked, glucose substituted + Undecaprenyl phosphate  (cytosol)
   Genes: Alistipes_sp_cv1_ERR1022444.RAST.CDS.1351

14. UDP-N-acetylglucosamine:undecaprenylphosphate N-acetylglucosamine -1-phosphate transferase (ACGAMT), EC 2.7.8.33
   UDP-N-acetyl-alpha-D-glucosamine(2-) + Undecaprenyl phosphate => UMP + Undecaprenyl diphospho N-acetyl-glucosamine  (cytosol)
   Genes: Alistipes_sp_cv1_ERR1022444.RAST.CDS.3505 or Alistipes_sp_cv1_ERR1022444.RAST.CDS.4283

15. teichuronic acid n=45 unlinked GalNAc-GlcA repeated (TEICH45)
   45 UDP-N-acetyl-D-galactosamine(2-) + 45 UDP-D-glucuronate <=> 45 H+ + teichuronic acid (GlcA + GalNac, 45 repeating unit) + 45 UDP + 45 UMP  (cytosol)
   Genes: Alistipes_sp_cv1_ERR1022444.RAST.CDS.1177

16. phospho-N-acetylmuramoyl-pentapeptide-transferase (gamma-glutamate) (PAPPT2), EC 2.7.8.13
   UDP-N-acetylmuramoyl-L-alanyl-gamma-D-glutamyl-L-lysyl-D-alanyl-D-alanine + Undecaprenyl phosphate => Undecaprenyl-diphospho-N-acetylmuramoyl-L-alanyl-gamma-D-glutamyl-L-lysyl-D-alanyl-D-alanine + UMP  (cytosol)
   Genes: Alistipes_sp_cv1_ERR1022444.RAST.CDS.3949 or Alistipes_sp_cv1_ERR1022444.RAST.CDS.6105 or Alistipes_sp_cv1_ERR1022444.RAST.CDS.1267

17. UDP-N-acetylglucosamine-N-acetylmuramyl-(pentapeptide)pyrophosphoryl-undecaprenol N-acetylglucosamine transferase (UAGPT2), EC 2.4.1.227
   Undecaprenyl-diphospho-N-acetylmuramoyl-L-alanyl-gamma-D-glutamyl-L-lysyl-D-alanyl-D-alanine + UDP-N-acetyl-alpha-D-glucosamine(2-) => H+ + Undecaprenyl-diphospho-N-acetylmuramoyl-(N-acetylglucosamine)-L-alanyl-gamma-D-glutamyl-L-lysyl-D-alanyl-D-alanine + UDP  (cytosol)
   Genes: Alistipes_sp_cv1_ERR1022444.RAST.CDS.3946 or Alistipes_sp_cv1_ERR1022444.RAST.CDS.1265

18. glutamine synthetase (uaaGgla) (GLNSP2), EC 6.3.1.2
   ATP + Ammonium + Undecaprenyl-diphospho-N-acetylmuramoyl-(N-acetylglucosamine)-L-alanyl-gamma-D-glutamyl-L-lysyl-D-alanyl-D-alanine => ADP + H+ + phosphate + Undecaprenyl-diphospho-N-acetylmuramoyl-(N-acetylglucosamine)-L-alanyl-D-isoglutaminyl-L-lysyl-D-alanyl-D-alanine  (cytosol)
   Genes: Alistipes_sp_cv1_ERR1022444.RAST.CDS.6264

19. phospho-N-acetylmuramoyl-pentapeptide-transferase (meso-2,6-diaminopimelate) (PAPPT3), EC 2.7.8.13
   Undecaprenyl phosphate + UDP-N-acetylmuramoyl-L-alanyl-D-glutamyl-meso-2,6-diaminopimeloyl-D-alanyl-D-alanine => Undecaprenyl-diphospho-N-acetylmuramoyl-L-alanyl-D-glutamyl-meso-2,6-diaminopimeloyl-D-alanyl-D-alanine + UMP  (cytosol)
   Genes: Alistipes_sp_cv1_ERR1022444.RAST.CDS.6105 or Alistipes_sp_cv1_ERR1022444.RAST.CDS.3949 or Alistipes_sp_cv1_ERR1022444.RAST.CDS.1267

20. UDP-N-acetylglucosamine-N-acetylmuramyl-(pentapeptide)pyrophosphoryl-undecaprenol N-acetylglucosamine transferase (UAGPT3), EC 2.4.1.227
   UDP-N-acetyl-alpha-D-glucosamine(2-) + Undecaprenyl-diphospho-N-acetylmuramoyl-L-alanyl-D-glutamyl-meso-2,6-diaminopimeloyl-D-alanyl-D-alanine => H+ + Undecaprenyl-diphospho-N-acetylmuramoyl-(N-acetylglucosamine)-L-ala-D-glu-meso-2,6-diaminopimeloyl-D-ala-D-ala + UDP  (cytosol)
   Genes: Alistipes_sp_cv1_ERR1022444.RAST.CDS.1265 or Alistipes_sp_cv1_ERR1022444.RAST.CDS.3946

21. glutamine synthetase (uaagmda) (GLNSP3), EC 6.3.1.2
   ATP + Ammonium + Undecaprenyl-diphospho-N-acetylmuramoyl-(N-acetylglucosamine)-L-ala-D-glu-meso-2,6-diaminopimeloyl-D-ala-D-ala => ADP + H+ + phosphate + Undecaprenyl-diphospho-N-acetylmuramoyl-(N-acetylglucosamine)-L-alanyl-D-glutaminyl-meso-2,6-diaminopimeloyl-D-alanyl-D-alanine  (cytosol)
   Genes: Alistipes_sp_cv1_ERR1022444.RAST.CDS.6264

22. Peptidoglycan subunit synthesis (PEPGLY)
   Peptidoglycan polymer (n-1 subunits) + H+ + Undecaprenyl-diphospho-N-acetylmuramoyl-(N-acetylglucosamine)-L-ala-D-glu-meso-2,6-diaminopimeloyl-D-ala-D-ala => Peptidoglycan polymer (n subunits) + CO2 + Undecaprenyl diphosphate  (cytosol)
   Genes: Alistipes_sp_cv1_ERR1022444.RAST.CDS.1970 or Alistipes_sp_cv1_ERR1022444.RAST.CDS.1708

23. undecaprenyl-diphosphatase (UDCPDP), EC 3.6.1.27
   H2O + Undecaprenyl diphosphate => H+ + phosphate + Undecaprenyl phosphate  (cytosol)
   Genes: Alistipes_sp_cv1_ERR1022444.RAST.CDS.3486 or Alistipes_sp_cv1_ERR1022444.RAST.CDS.3060

24. Teichoic acid D-alanine substituted export (TECAAE)
   Peptidoglycan polymer (n-1 subunits) + Prenol-45n teichoic acid-alanine substituted <=> glycerol teichoic acid (n=45), linked, D-ala substituted + Undecaprenyl phosphate  (cytosol)
   Genes: Alistipes_sp_cv1_ERR1022444.RAST.CDS.1351

25. Teichoic acid unsubstituted export (TECAUE)
   Peptidoglycan polymer (n-1 subunits) + Prenol-45n teichoic acid <=> glycerol teichoic acid (n=45), linked, unsubstituted + Undecaprenyl phosphate  (cytosol)
   Genes: Alistipes_sp_cv1_ERR1022444.RAST.CDS.1351

26. DTDP-4-Dehydrorhamnose 3, 5-Epimerase (TDPDRE), EC 5.1.3.13
   dTDP-4-dehydro-6-deoxy-alpha-D-glucose(2-) => dTDP-4-dehydro-6-deoxy-L-mannose(2-)  (cytosol)
   Genes: Alistipes_sp_cv1_ERR1022444.RAST.CDS.1353 or Alistipes_sp_cv1_ERR1022444.RAST.CDS.5623

27. dTDP-6-deoxy-L-mannose:NADP+ 4-oxidoreductase (TDPDRR2)
   GDP-L-rhamnose + NADP+ <=> GDP-4-oxo-L-rhamnose + H+ + NADPH  (cytosol)
   Genes: Alistipes_sp_cv1_ERR1022444.RAST.CDS.6177 or Alistipes_sp_cv1_ERR1022444.RAST.CDS.2328 or Alistipes_sp_cv1_ERR1022444.RAST.CDS.5624

28. Myristoyl-lipoteichoic acid synthesis n=24 linked glucose substituted (TECA2S140)
   Myristoyllipoteichoic acid (n=24), linked, unsubstituted + 24 UDPglucose <=> 24 H+ + Myristoyllipoteichoic acid (n=24), linked, glucose substituted + 24 UDP  (cytosol)
   Genes: Alistipes_sp_cv1_ERR1022444.RAST.CDS.4273

29. Palmitoyl-lipoteichoic acid synthesis n=24 linked glucose substituted (TECA2S160)
   Palmitoyllipoteichoic acid (n=24), linked, unsubstituted + 24 UDPglucose <=> 24 H+ + Palmitoyllipoteichoic acid (n=24), linked, glucose substituted + 24 UDP  (cytosol)
   Genes: Alistipes_sp_cv1_ERR1022444.RAST.CDS.4273

30. Stearoyl-lipoteichoic acsd synthesis n=24 linked glucose substituted (TECA2S180)
   Stearoyllipoteichoic acid (n=24), linked, unsubstituted + 24 UDPglucose <=> 24 H+ + Stearoyllipoteichoic acid (n=24), linked, glucose substituted + 24 UDP  (cytosol)
   Genes: Alistipes_sp_cv1_ERR1022444.RAST.CDS.4273

31. Isotetradecanoyl-lipoteichoic acid synthesis n=24 linked glucose substituted (TECA2SI14)
   Isotetradecanoyllipoteichoic acid (n=24), linked, unsubstituted + 24 UDPglucose <=> 24 H+ + Isotetradecanoyllipoteichoic acid (n=24), linked, glucose substituted + 24 UDP  (cytosol)
   Genes: Alistipes_sp_cv1_ERR1022444.RAST.CDS.4273

32. Isohexadecanoyl-lipoteichoic acid synthesis n=24 linked glucose substituted (TECA2SI16)
   Isohexadecanoyllipoteichoic acid (n=24), linked, unsubstituted + 24 UDPglucose <=> 24 H+ + Isohexadecanoyllipoteichoic acid (n=24), linked, glucose substituted + 24 UDP  (cytosol)
   Genes: Alistipes_sp_cv1_ERR1022444.RAST.CDS.4273

33. myristoyl-lipoteichoic acid synthesis (n=24), linked, N-acetylglucosamine substituted (TECA5S140), EC 2.7.8.-
   Myristoyllipoteichoic acid (n=24), linked, unsubstituted + 24 UDP-N-acetyl-alpha-D-glucosamine(2-) <=> 24 H+ + Myristoyllipoteichoic acid (n=24), linked, N-acetyl-D-glucosamine + 24 UDP  (cytosol)
   Genes: Alistipes_sp_cv1_ERR1022444.RAST.CDS.3505 or Alistipes_sp_cv1_ERR1022444.RAST.CDS.4283

34. palmitoyl-lipoteichoic acid synthesis (n=24), linked, N-acetylglucosamine substituted (TECA5S160), EC 2.7.8.-
   Palmitoyllipoteichoic acid (n=24), linked, unsubstituted + 24 UDP-N-acetyl-alpha-D-glucosamine(2-) <=> 24 H+ + Palmitoyllipoteichoic acid (n=24), linked, N-acetyl-D-glucosamine + 24 UDP  (cytosol)
   Genes: Alistipes_sp_cv1_ERR1022444.RAST.CDS.3505 or Alistipes_sp_cv1_ERR1022444.RAST.CDS.4283

35. stearoyl-lipoteichoic acid synthesis (n=24), linked, N-acetylglucosamine substituted (TECA5S180), EC 2.7.8.-
   Stearoyllipoteichoic acid (n=24), linked, unsubstituted + 24 UDP-N-acetyl-alpha-D-glucosamine(2-) <=> 24 H+ + Stearoyllipoteichoic acid (n=24), linked, N-acetyl-D-glucosamine + 24 UDP  (cytosol)
   Genes: Alistipes_sp_cv1_ERR1022444.RAST.CDS.4283 or Alistipes_sp_cv1_ERR1022444.RAST.CDS.3505

36. anteisopentadecanoyl-lipoteichoic acid synthesis (n=24), linked, N-acetylglucosamine substituted (TECA5SAI15), EC 2.7.8.-
   Anteisopentadecanoyllipoteichoic acid (n=24), linked, unsubstituted + 24 UDP-N-acetyl-alpha-D-glucosamine(2-) <=> Anteisopentadecanoyllipoteichoic acid (n=24), linked, N-acetyl-D-glucosamine + 24 H+ + 24 UDP  (cytosol)
   Genes: Alistipes_sp_cv1_ERR1022444.RAST.CDS.3505 or Alistipes_sp_cv1_ERR1022444.RAST.CDS.4283

37. isotetradecanoyl-lipoteichoic acid synthesis (n=24), linked, N-acetylglucosamine substituted (TECA5SI14), EC 2.7.8.-
   Isotetradecanoyllipoteichoic acid (n=24), linked, unsubstituted + 24 UDP-N-acetyl-alpha-D-glucosamine(2-) <=> 24 H+ + Isotetradecanoyllipoteichoic acid (n=24), linked, N-acetyl-D-glucosamine + 24 UDP  (cytosol)
   Genes: Alistipes_sp_cv1_ERR1022444.RAST.CDS.3505 or Alistipes_sp_cv1_ERR1022444.RAST.CDS.4283

38. isopentadecanoyl-lipoteichoic acid synthesis (n=24), linked, N-acetylglucosamine substituted (TECA5SI15), EC 2.7.8.-
   Isopentadecanoyllipoteichoic acid (n=24), linked, unsubstituted + 24 UDP-N-acetyl-alpha-D-glucosamine(2-) <=> 24 H+ + Isopentadecanoyllipoteichoic acid (n=24), linked, N-acetyl-D-glucosamine + 24 UDP  (cytosol)
   Genes: Alistipes_sp_cv1_ERR1022444.RAST.CDS.3505 or Alistipes_sp_cv1_ERR1022444.RAST.CDS.4283

39. isohexadecanoyl-lipoteichoic acid synthesis (n=24), linked, N-acetylglucosamine substituted (TECA5SI16), EC 2.7.8.-
   Isohexadecanoyllipoteichoic acid (n=24), linked, unsubstituted + 24 UDP-N-acetyl-alpha-D-glucosamine(2-) <=> 24 H+ + Isohexadecanoyllipoteichoic acid (n=24), linked, N-acetyl-D-glucosamine + 24 UDP  (cytosol)
   Genes: Alistipes_sp_cv1_ERR1022444.RAST.CDS.3505 or Alistipes_sp_cv1_ERR1022444.RAST.CDS.4283

40. UDP-N-acetylmuramoyl-L-alanyl-D-glutamyl-L-lysine:alanyl-D-alanine (UAAGLAA)
   D-Alanyl-D-alanine + ATP + UDP-N-acetylmuramoyl-L-alanyl-gamma-D-glutamyl-L-lysine <=> ADP + H+ + phosphate + UDP-N-acetylmuramoyl-L-alanyl-gamma-D-glutamyl-L-lysyl-D-alanyl-D-alanine  (cytosol)
   Genes: Alistipes_sp_cv1_ERR1022444.RAST.CDS.1268 or Alistipes_sp_cv1_ERR1022444.RAST.CDS.3511 or Alistipes_sp_cv1_ERR1022444.RAST.CDS.5224

41. UDP-N-acetylenolpyruvoylglucosamine reductase (UAPGR), EC 1.1.1.158
   H+ + NADPH + UDP-N-acetyl-3-O-(1-carboxyvinyl)-D-glucosamine => NADP+ + UDP-N-acetylmuramate  (cytosol)
   Genes: Alistipes_sp_cv1_ERR1022444.RAST.CDS.5059 or Alistipes_sp_cv1_ERR1022444.RAST.CDS.6094

42. UDP-N-acetylmuramoyl-L-alanine synthetase (UAMAS), EC 6.3.2.8
   L-alanine + ATP + UDP-N-acetylmuramate => ADP + H+ + phosphate + UDP-N-acetylmuramoyl-L-alanine  (cytosol)
   Genes: Alistipes_sp_cv1_ERR1022444.RAST.CDS.3945 or Alistipes_sp_cv1_ERR1022444.RAST.CDS.1364

43. UDP-N-acetylmuramoyl-L-alanyl-D-glutamate synthetase (UAMAGS), EC 6.3.2.9
   ATP + D-Glutamate + UDP-N-acetylmuramoyl-L-alanine => ADP + H+ + phosphate + UDP-N-acetylmuramoyl-L-alanyl-D-glutamate  (cytosol)
   Genes: Alistipes_sp_cv1_ERR1022444.RAST.CDS.3948 or Alistipes_sp_cv1_ERR1022444.RAST.CDS.2006

44. UDP-N-acetylmuramoyl-L-alanyl-D-glutamyl-meso-2,6-diaminopimelate synthetase (UAAGDS), EC 6.3.2.13
   meso-2,6-Diaminoheptanedioate + ATP + UDP-N-acetylmuramoyl-L-alanyl-D-glutamate => ADP + H+ + phosphate + UDP-N-acetylmuramoyl-L-alanyl-D-gamma-glutamyl-meso-2,6-diaminopimelate  (cytosol)
   Genes: Alistipes_sp_cv1_ERR1022444.RAST.CDS.1263 or Alistipes_sp_cv1_ERR1022444.RAST.CDS.3950

45. UDP-N-acetylmuramoyl-L-alanyl-D-glutamyl-meso-2,6-diaminopimeloyl-D-alanyl-D-alanine synthetase (UGMDDS), EC 6.3.2.15
   D-Alanyl-D-alanine + ATP + UDP-N-acetylmuramoyl-L-alanyl-D-gamma-glutamyl-meso-2,6-diaminopimelate => ADP + H+ + phosphate + UDP-N-acetylmuramoyl-L-alanyl-D-glutamyl-meso-2,6-diaminopimeloyl-D-alanyl-D-alanine  (cytosol)
   Genes: Alistipes_sp_cv1_ERR1022444.RAST.CDS.5224 or Alistipes_sp_cv1_ERR1022444.RAST.CDS.3511 or Alistipes_sp_cv1_ERR1022444.RAST.CDS.1268

46. URFGTT, EC 2.1.1.-
   2-Octaprenyl-6-methoxy-1,4-benzoquinone + S-Adenosyl-L-methionine => 2-Octaprenyl-3-methyl-6-methoxy-1,4-benzoquinone + S-Adenosyl-L-homocysteine + H+  (cytosol)
   Genes: Alistipes_sp_cv1_ERR1022444.RAST.CDS.4262

Genes: Alistipes_sp_cv1_ERR1022444.RAST.CDS.3505, Alistipes_sp_cv1_ERR1022444.RAST.CDS.4283, Alistipes_sp_cv1_ERR1022444.RAST.CDS.5413, Alistipes_sp_cv1_ERR1022444.RAST.CDS.5200, Alistipes_sp_cv1_ERR1022444.RAST.CDS.6156, Alistipes_sp_cv1_ERR1022444.RAST.CDS.709, Alistipes_sp_cv1_ERR1022444.RAST.CDS.4243, Alistipes_sp_cv1_ERR1022444.RAST.CDS.1864, Alistipes_sp_cv1_ERR1022444.RAST.CDS.6264, Alistipes_sp_cv1_ERR1022444.RAST.CDS.3160, Alistipes_sp_cv1_ERR1022444.RAST.CDS.2511, Alistipes_sp_cv1_ERR1022444.RAST.CDS.1354, Alistipes_sp_cv1_ERR1022444.RAST.CDS.3114, Alistipes_sp_cv1_ERR1022444.RAST.CDS.777, Alistipes_sp_cv1_ERR1022444.RAST.CDS.3949, Alistipes_sp_cv1_ERR1022444.RAST.CDS.6105, Alistipes_sp_cv1_ERR1022444.RAST.CDS.1267, Alistipes_sp_cv1_ERR1022444.RAST.CDS.1970, Alistipes_sp_cv1_ERR1022444.RAST.CDS.1708, Alistipes_sp_cv1_ERR1022444.RAST.CDS.5128, Alistipes_sp_cv1_ERR1022444.RAST.CDS.1081, Alistipes_sp_cv1_ERR1022444.RAST.CDS.4273, Alistipes_sp_cv1_ERR1022444.RAST.CDS.1353, Alistipes_sp_cv1_ERR1022444.RAST.CDS.5623, Alistipes_sp_cv1_ERR1022444.RAST.CDS.6177, Alistipes_sp_cv1_ERR1022444.RAST.CDS.2328, Alistipes_sp_cv1_ERR1022444.RAST.CDS.5624, Alistipes_sp_cv1_ERR1022444.RAST.CDS.1351, Alistipes_sp_cv1_ERR1022444.RAST.CDS.1177, Alistipes_sp_cv1_ERR1022444.RAST.CDS.1263, Alistipes_sp_cv1_ERR1022444.RAST.CDS.3950, Alistipes_sp_cv1_ERR1022444.RAST.CDS.1268, Alistipes_sp_cv1_ERR1022444.RAST.CDS.3511, Alistipes_sp_cv1_ERR1022444.RAST.CDS.5224, Alistipes_sp_cv1_ERR1022444.RAST.CDS.3946, Alistipes_sp_cv1_ERR1022444.RAST.CDS.1265, Alistipes_sp_cv1_ERR1022444.RAST.CDS.3948, Alistipes_sp_cv1_ERR1022444.RAST.CDS.2006, Alistipes_sp_cv1_ERR1022444.RAST.CDS.3945, Alistipes_sp_cv1_ERR1022444.RAST.CDS.1364, Alistipes_sp_cv1_ERR1022444.RAST.CDS.5059, Alistipes_sp_cv1_ERR1022444.RAST.CDS.6094, Alistipes_sp_cv1_ERR1022444.RAST.CDS.3486, Alistipes_sp_cv1_ERR1022444.RAST.CDS.3060, Alistipes_sp_cv1_ERR1022444.RAST.CDS.4262